The Consensus Genome-Scale Metabolic Model of Yeast (hongzhonglu/digital_cell_course): Folate biosynthesis
Organism: Saccharomyces cerevisiae S288C
9 reactions and 7 genes.

reaction | equation | compartment | EC | gene rule | PMID
r_0066: 4-amino-4-deoxychorismate synthase | chorismate + L-glutamine -> 4-amino-4-deoxychorismate + L-glutamate | cytoplasm | 2.6.1.85 | ABZ1 | -
r_0067: 4-aminobenzoate synthase | 4-amino-4-deoxychorismate -> 4-aminobenzoate + H+ + pyruvate | cytoplasm | 4.1.3.38 | ABZ2 | -
r_0346: dihydrofolate synthase | 7,8-dihydropteroate + ATP + L-glutamate -> ADP + dihydrofolic acid + H+ + phosphate | cytoplasm | 6.3.2.12 | FOL3 | 11731153
r_0344: dihydrofolate reductase | dihydrofolic acid + H+ + NADPH -> NADP(+) + THF | cytoplasm | 1.5.1.3 | DFR1 | -
r_0347: dihydroneopterin aldolase | 7,8-dihydroneopterin -> 2-amino-6-(hydroxymethyl)-7,8-dihydropteridin-4-ol + glycolaldehyde | mitochondrion | 2.5.1.15, 2.7.6.3, 4.1.2.25 | FOL1 | -
r_0350: dihydropteroate synthase | 2-amino-6-(hydroxymethyl)-7,8-dihydropteridin-4-ol + 4-aminobenzoate -> 7,8-dihydropteroate + H2O | mitochondrion | 2.5.1.15, 2.7.6.3, 4.1.2.25 | FOL1 | -
r_0524: GTP cyclohydrolase I | GTP + H2O -> 7,8-dihydroneopterin 3'-triphosphate + formate + H+ | cytoplasm | 3.5.4.16 | FOL2 | -
r_0188: alkaline phosphatase (dihydroneopterin) | 7,8-dihydroneopterin 3'-triphosphate + 3 H2O -> 7,8-dihydroneopterin + 2 H+ + 3 phosphate | cytoplasm | 3.1.3.1, 3.1.3.54, 3.1.7.6 | PHO8 | -
r_1744: dihydroneopterin triphosphate pyrophosphatase | 7,8-dihydroneopterin 3'-triphosphate + H2O -> 7,8-dihydroneopterin 3'-phosphate + diphosphate + H+ | cytoplasm | - | - | -